Cardiolipin Biosynthesis CL(18:4(6Z,9Z,12Z,15Z)/18:0/18:4(6Z,9Z,12Z,15Z)/20:4(5Z,8Z,11Z,14Z)) (SMP0297620)

Organism: Mus musculus
Category: Metabolite Pathway / Metabolic

Description
Cardiolipin (CL) is an important component of the inner mitochondrial membrane where it constitutes about 20% of the total lipid composition. It is essential for the optimal function of numerous enzymes that are involved in mitochondrial energy metabolism (Wikipedia). Cardiolipin biosynthesis occurs mainly in the mitochondria, but there also exists an alternative synthesis route for CDP-diacylglycerol that takes place in the endoplasmic reticulum. This second route may supplement this pathway. All membrane-localized enzymes are coloured dark green in the image. First, dihydroxyacetone phosphate (or glycerone phosphate) from glycolysis is used by the cytosolic enzyme glycerol-3-phosphate dehydrogenase [NAD(+)] to synthesize sn-glycerol 3-phosphate. Second, the mitochondrial outer membrane enzyme glycerol-3-phosphate acyltransferase esterifies an acyl-group to the sn-1 position of sn-glycerol 3-phosphate to form 1-acyl-sn-glycerol 3-phosphate (lysophosphatidic acid or LPA). Third, the enzyme 1-acyl-sn-glycerol-3-phosphate acyltransferase converts LPA into phosphatidic acid (PA or 1,2-diacyl-sn-glycerol 3-phosphate) by esterifying an acyl-group to the sn-2 position of the glycerol backbone. PA is then transferred to the inner mitochondrial membrane to continue cardiolipin synthesis. Fourth, magnesium-dependent phosphatidate cytidylyltransferase catalyzes the conversion of PA into CDP-diacylglycerol. Fifth, CDP-diacylglycerol--glycerol-3-phosphate 3-phosphatidyltransferase synthesizes phosphatidylglycerophosphate (PGP). Sixth, phosphatidylglycerophosphatase and protein-tyrosine phosphatase dephosphorylates PGP to form phosphatidylglycerol (PG). Last, cardiolipin synthase catalyzes the synthesis of cardiolipin by transferring a phosphatidyl group from a second CDP-diacylglycerol to PG. It requires a divalent metal cation cofactor.

Reactions among these elements
1. Dihydroxyacetone phosphate + NADH => Glycerol 3-phosphate + NAD; catalyst: Glycerol-3-phosphate dehydrogenase [NAD(+)], cytoplasmic (Gpd1)
2. Stearidonoyl-CoA + Glycerol 3-phosphate => Coenzyme A + LysoPA(18:4(6Z,9Z,12Z,15Z)/0:0); catalyst: Glycerol-3-phosphate acyltransferase (Gpam)

Proteins
Glycerol-3-phosphate dehydrogenase [NAD(+)], cytoplasmic (Gpd1, P13707); Glycerol-3-phosphate dehydrogenase [NAD(+)], cytoplasmic (Gpd1, Q5DTS5); 1-Acyl-sn-glycerol-3-phosphate acyltransferase epsilon (Agpat5, Q9D1E8); 1-acyl-sn-glycerol-3-phosphate acyltransferase epsilon (Agpat5, Q8CGN6); Phosphatidate cytidylyltransferase 2 (Cds2, Q99L43); Phosphatidate cytidylyltransferase 2 (Cds2, Q6NSU1); CDP-diacylglycerol--glycerol-3-phosphate 3-phosphatidyltransferase, mitochondrial (Pgs1, Q8BHF7); CDP-diacylglycerol--glycerol-3-phosphate 3-phosphatidyltransferase, mitochondrial (Pgs1, Q8R4R7); Phosphatidylglycerophosphatase and protein-tyrosine phosphatase 1 (Ptpmt1, Q66GT5); Phosphatidylglycerophosphatase and protein-tyrosine phosphatase 1 (Ptpmt1, Q9D622); Glycerol-3-phosphate acyltransferase; Cardiolipin synthase

Genes in the diagram
Gpam, Crls1

Metabolites
Coenzyme A; Cytidine monophosphate; Cytidine triphosphate; Dihydroxyacetone phosphate; Glycerol 3-phosphate; Hydrogen Ion; LysoPA(18:4(6Z,9Z,12Z,15Z)/0:0); NAD; NADH; PA(18:4(6Z,9Z,12Z,15Z)/18:0); PG(16:0/16:0); Phosphate; Pyrophosphate; Stearidonoyl-CoA; Stearoyl-CoA; Water

References
PMID 3027100, PMID 3755721, PMID 3015943, PMID 1721057, PMID 16682971, PMID 16141072